One subsystem of AGORA2 Helicobacter pylori Hp P 4d, a genome-scale metabolic model of Helicobacter pylori Hp P 4d, version 2.01: 20 reactions and 19 genes.
Reactions are grouped by the subsystem they have in other AGORA2 strains.

- Ethanol + Nicotinamide adenine dinucleotide ⇌ Acetaldehyde + proton + Nicotinamide adenine dinucleotide - reduced in the cytoplasm. alcohol dehydrogenase (ethanol) (EC 1.1.1.1, 1.1.1.71), encoded by AYS66_RS00705 or AYS66_RS06025 or AYS66_RS00705 or AYS66_RS06025.
- D-Glycerate 2-phosphate ⇌ Water + Phosphoenolpyruvate in the cytoplasm. Enolase (EC 4.2.1.11), encoded by 992103.3.385_3.peg.
- D-Fructose 1,6-bisphosphate ⇌ Dihydroxyacetone phosphate + Glyceraldehyde 3-phosphate in the cytoplasm. Fructose-Bisphosphate Aldolase (EC 4.1.2.13), encoded by 992103.3.407_5.peg.
- Dihydroxyacetone phosphate ⇌ Glyceraldehyde 3-phosphate in the cytoplasm. Triose-Phosphate Isomerase (EC 5.3.1.1), encoded by 992103.3.424_45.peg.
- Glyceraldehyde 3-phosphate + Nicotinamide adenine dinucleotide + hydrogenphosphate ⇌ 3-Phospho-D-glyceroyl phosphate + proton + Nicotinamide adenine dinucleotide - reduced in the cytoplasm. Glyceraldehyde-3-Phosphate Dehydrogenase (EC 1.2.1.12, 1.2.1.59), encoded by 992103.3.1472_11.peg or 992103.3.1632_11.peg.
- 3-Phospho-D-glyceroyl phosphate ⇌ 2,3-bisphosphonato-D-glycerate(5-) + proton in the cytoplasm. Diphosphoglyceromutase (EC 5.4.2.4), encoded by AYS66_RS04425.
- 3-Phospho-D-glycerate + ATP ⇌ 3-Phospho-D-glyceroyl phosphate + ADP in the cytoplasm. Phosphoglycerate Kinase (EC 2.7.2.3), encoded by 992103.3.1631_30.peg.
- D-Fructose 1,6-bisphosphate + Water → D-Fructose 6-phosphate + hydrogenphosphate in the cytoplasm. Fructose-Bisphosphatase (EC 3.1.3.11), encoded by 992103.3.165_8.peg.
- beta-D-glucose 6-phosphate ⇌ D-Fructose 6-phosphate in the cytoplasm. beta-D-Glucose 6-phosphate ketol-isomerase (EC 5.3.1.9), encoded by WP_000957647.1 or AYS66_RS05000.
- D-Glucose 6-phosphate ⇌ D-Fructose 6-phosphate in the cytoplasm. Glucose-6-Phosphate Isomerase (EC 5.3.1.9), encoded by 992103.3.1032_27.peg.
- ATP + D-glucose → ADP + D-Glucose 6-phosphate + proton in the cytoplasm. Hexokinase (D-Glucose:ATP) (EC 2.7.1.1, 2.7.1.2), encoded by WP_001126904.1 or AYS66_RS06030.
- D-Glucose 6-phosphate ⇌ beta-D-glucose 6-phosphate in the cytoplasm. alpha-D-Glucose 6-phosphate ketol-isomerase (EC 5.3.1.9), encoded by WP_000957647.1 or AYS66_RS05000.
- D-Glucose 1-phosphate ⇌ D-Glucose 6-phosphate in the cytoplasm. Phosphoglucomutase (EC 5.4.2.2, 5.4.2.5, 5.4.2.8), encoded by AYS66_RS04425.
- ATP + beta D-glucose → ADP + beta-D-glucose 6-phosphate + proton in the cytoplasm. ATPD-glucose 6-phosphotransferase (EC 2.7.1.1), encoded by WP_001126904.1 or AYS66_RS06030.
- ATP + D-Tagatose 6-phosphate → ADP + proton + D-Tagatose 1,6-biphosphate in the cytoplasm. Phosphofructokinase (EC 2.7.1.11), encoded by WP_001896502.1.
- D-Glycerate 2-phosphate ⇌ 3-Phospho-D-glycerate in the cytoplasm. Phosphoglycerate Mutase (EC 5.4.2.1, 5.4.2.11, 5.4.2.12), encoded by 992103.3.1527_34.peg.
- ATP + Water + Pyruvate → AMP + 2 proton + Phosphoenolpyruvate + hydrogenphosphate in the cytoplasm. phosphoenolpyruvate synthase (EC 2.7.9.2), encoded by AYS66_RS01695 or WP_001269174.1.
- proton + lipoamide + Pyruvate → S-Acetyldihydrolipoamide + Carbon dioxide in the cytoplasm. pyruvate dehydrogenase (lipoamide) (EC 1.2.4.1), no gene assigned.
- S-Acetyldihydrolipoamide + Coenzyme A ⇌ Acetyl-CoA + dihydrolipoamide in the cytoplasm. pyruvate dehydrogenase (dihydrolipoamide) reversible (EC 2.3.1.12), no gene assigned.
- dihydrolipoamide + Nicotinamide adenine dinucleotide → proton + lipoamide + Nicotinamide adenine dinucleotide - reduced in the cytoplasm. pyruvate dehydrogenase (dihydrolipoamide dehydrogenase) (EC 1.8.1.4), no gene assigned.

Genes: AYS66_RS00705, AYS66_RS06025, AYS66_RS04425, 992103.3.385_3.peg, 992103.3.407_5.peg, 992103.3.165_8.peg, WP_000957647.1, AYS66_RS05000, 992103.3.1472_11.peg, 992103.3.1632_11.peg, WP_001126904.1, AYS66_RS06030, WP_001896502.1, 992103.3.1032_27.peg, 992103.3.1631_30.peg, 992103.3.1527_34.peg, AYS66_RS01695, WP_001269174.1, 992103.3.424_45.peg

Subsystem: Glycolysis/gluconeogenesis